Citrobacter koseri ATCC BAA-895 (cgj-tang/MAMBO_MCMC_run): genome-scale metabolic model of Citrobacter koseri
File Citrobacter_4.xml in the GitHub repository cgj-tang/MAMBO_MCMC_run.

The model has 1742 reactions, 1313 metabolites and 1234 genes. Metabolites by compartment: cytosol 1132, extracellular 181.
The model file names no subsystems; reactions are grouped by the subsystem or pathway that their identifiers have in BiGG, VMH, KEGG or MetaCyc, so a group may be only a fragment of its pathway.

Subsystems (reactions, genes):
- Glycerophospholipid metabolism: 224, 29
- Exchange and demand reactions: 177, 0
- Transport, extracellular: 122, 105
- Cofactor and Prosthetic Group Biosynthesis: 115, 111
- Alternate Carbon Metabolism: 94, 112
- Transport: 89, 183
- Fatty acid synthesis: 80, 12
- Nucleotide Salvage Pathway: 72, 40
- Cell Envelope Biosynthesis: 56, 33
- Arginine and proline metabolism: 42, 47
- Oxidative Phosphorylation: 32, 81
- Lipopolysaccharide Biosynthesis / Recycling: 27, 23
- Exchange/demand reaction: 26, 103
- Membrane Lipid Metabolism: 25, 14
- Glycolysis / Gluconeogenesis: 24, 36
- Purine and Pyrimidine Biosynthesis: 23, 27
- Valine, leucine, and isoleucine metabolism: 22, 20
- Citric Acid Cycle: 19, 32
- Tyrosine, Tryptophan, and Phenylalanine Metabolism: 19, 21
- Pentose phosphate pathway: 19, 26
- Reactions with no subsystem: 18, 23
- Nucleotide interconversion: 15, 5
- Peptide metabolism: 15, 9
- Histidine metabolism: 15, 13
- Folate Metabolism: 14, 12
- Pyruvate metabolism: 13, 30
- Threonine and Lysine Metabolism: 13, 15
- Cell wall biosynthesis: 12, 6
- Pyrimidine synthesis: 12, 2
- Biotin metabolism: 11, 5
- Methionine and cysteine metabolism: 11, 17
- Alanine and Aspartate Metabolism: 11, 19
- Methionine Metabolism: 10, 10
- Ubiquinone and other terpenoid-quinone biosynthesis: 8, 8
- Porphyrin and chlorophyll metabolism: 8, 11
- Pentose and glucuronate interconversions: 7, 9
- Vitamins and Cofactor Biosynthesis: 7, 6
- Cysteine Metabolism: 7, 21
- Nitrogen metabolism: 7, 8
- Sulfur metabolism: 7, 7
- Respiration: 7, 11
- Glyoxylate and dicarboxylate metabolism: 7, 6
- Valine, leucine and isoleucine degradation: 6, 5
- Glycine and Serine Metabolism: 6, 7
- NAD Metabolism: 6, 7
- Butanoate metabolism: 5, 7
- Glutathione metabolism: 5, 4
- Starch and sucrose metabolism: 5, 7
- Terpenoid backbone biosynthesis: 5, 2
- Inorganic Ion Transport and Metabolism: 5, 1
- Glutamate metabolism: 5, 7
- Anaplerotic Reactions: 5, 7
- Inositol phosphate metabolism: 4, 3
- Vitamin B12 metabolism: 4, 4
- Glycine, serine, alanine, and threonine metabolism: 4, 6
- Lipopolysaccharide biosynthesis: 4, 3
- Fatty acid activation: 4, 2
- Peptidoglycan Metabolism: 4, 3
- Vitamin B6 metabolism: 4, 3
- TETRAHYDROBIOPTERIN METABOLISM: 4, 3
- Ascorbate and aldarate metabolism: 3, 3
- Amino Acid Metabolism: 3, 8
- Nucleotide Metabolism: 3, 5
- Thiamine metabolism: 3, 0
- ATP-driven transport: 3, 6
- COA SYNTHESIS: 3, 4
- Galactose metabolism: 3, 4
- Methylglyoxal Metabolism: 3, 3
- Aminosugar metabolism: 3, 2
- Propanoate metabolism: 2, 5
- Energy Production and Conversion: 2, 9
- Fatty Acid Degradation: 2, 4
- Lipids: 2, 3
- UREA CYCLE: 2, 8
- Selenoamino acid metabolism: 2, 2
- Redox Metabolism: 2, 9
- Phenylalanine, tyrosine and tryptophan biosynthesis: 2, 3
- Glycine, serine and threonine metabolism: 2, 2
- Alternate Carbon and Nitrogen source, Amines and Polyamines Metabolism: 2, 2
- Pyrimidine catabolism: 2, 1
- Pyrimidine metabolism: 2, 2
- Folate biosynthesis: 2, 2
- Riboflavin metabolism: 2, 2
- Inositol Metabolism: 2, 2
- Fructose and mannose metabolism: 2, 2
- Heme synthesis: 2, 2
- Purine synthesis: 2, 3
- Purine metabolism: 2, 4
- Amino acids and related molecules: 2, 3
- Tyrosine metabolism: 2, 1
- Gluconeogenesis: 2, 1
- ROS Detoxification: 2, 5
- Tryptophan metabolism: 2, 2
- Aminobenzoate degradation: 1, 1
- Purine catabolism: 1, 2
- Murein Recycling: 1, 0
- Vitamins & Cofactor Biosynthesis: 1, 1
- Pyruvate Met: 1, 1
- Fatty acid oxidation: 1, 0
- Transport, Inner Membrane: 1, 4
- Other Amino Acid Metabolism: 1, 1
- Secondary transporters: 1, 2
- Glycerolipid metabolism: 1, 1
- Tetrahydrobiopterin: 1, 1
- Methane metabolism: 1, 12
- N-Glycan biosynthesis: 1, 1
- One carbon pool by folate: 1, 2
- Glycogen and sucrose metabolism: 1, 1
- Peptidoglycan biosynthesis: 1, 1
- Alternate Carbon and Nitrogen source, Dipeptide Metabolism: 1, 9
- Teichoic acid biosynthesis: 1, 0
- Energy Metabolism: 1, 2
- Lysine metabolism: 1, 0
- Phenylalanine metabolism: 1, 2
- 1 2 Propanediol Catabolism: 1, 1
- Oxidoreduction of electron transfer metabolites: 1, 13
- Nucleotides and nucleic acids: 1, 1
- Nicotinate and nicotinamide metabolism: 1, 1
- Vitamin B2 metabolism: 1, 2
- Nitrate Reduction Pathway: 1, 1
- ORN transport: 1, 1
- Cofactor biosynthesis: Vitamin B12: 1, 1
- Fatty Acid Metabolism: 1, 1
- CoA Biosynthesis: 1, 1
- Putative Transporters: 1, 1
- LIPOATE METABOLISM: 1, 2
- Nucleotides: 1, 2
- PEP-dependent transporter: 1, 6
- Naphthalene degradation: 1, 2
- Transport of unknown mechanism: 1, 0
- Cofactor and Prosthetic Group Metabolism: 1, 1
- Aminosugars metabolism: 1, 1
- Ubiquinone Biosynthesis: 1, 1

Biomass reaction biomass0: 0.0030965 10-Formyltetrahydrofolate + 0.0030965 2-Demethylmenaquinone 8 + 0.0030965 5-Methyltetrahydrofolate + 0.0030965 acyl carrier protein + 0.025011 Peptidoglycan polymer (n subunits) + 0.0030965 Adenosylcobalamin + 0.42793 L-alanine + 0.0030965 S-Adenosyl-L-methionine + 0.2467 L-argininium(1+) + 0.20083 L-asparagine + 0.20083 L-aspartate(1-) + 40.1102 ATP + 0.0030965 calcium(2+) + 0.0030965 Chloride + 0.010648 cardiolipin (tetraoctadecanoyl, n-C18:0) + 0.010648 cardiolipin (14-methyl-hexadecanoyl, anteiso-C17) + 0.010648 cardiolipin (15-methyl-hexadecanoyl, iso-C17) + 0.0030965 Coenzyme A + 0.0030965 Co2+ + 0.025011 core oligosaccharide lipid A + 0.084104 CTP + 0.0030965 Cu2+ + 0.076146 L-cysteine + 0.016021 dATP + 0.016021 dCTP + 0.016021 dGTP + DNA replication + 0.016021 dTTP + 0.0030965 Flavin adenine dinucleotide oxidized + 0.0030965 Fe2+ + 0.0030965 Fe3+ + 0.21909 L-glutamine + 0.21909 L-glutamate(1-) + 0.50987 Glycine + 0.0030965 Reduced glutathione + 0.13541 GTP + 35.5403 Water + 0.079264 L-histidine + 0.2418 L-isoleucine + 0.0030965 potassium + 0.37539 L-leucine + 0.28544 L-lysinium(1+) + 0.1278 L-methionine + 0.0030965 magnesium + 0.0030965 Mn2+ + 0.0030965 Menaquinone 8 + 0.0030965 Nicotinamide adenine dinucleotide + 0.0030965 Nicotinamide adenine dinucleotide phosphate + 0.010648 phosphatidylethanolamine (dioctadecanoyl, n-C18:0) + 0.010648 Phosphatidylethanolamine (14-methyl-hexadecanoyl, anteiso-C17) + 0.010648 Phosphatidylethanolamine (15-methyl-hexadecanoyl, iso-C17) + 0.010648 Phosphatidylglycerol (dioctadecanoyl, n-C18:0) + 0.010648 Phosphatidylglycerol (14-methyl-hexadecanoyl, anteiso-C17) + 0.010648 Phosphatidylglycerol (15-methyl-hexadecanoyl, iso-C17) + 0.15452 L-phenylalanine + 0.0030965 Protoheme + 0.18435 L-proline + Protein biosynthesis + 0.0030965 Putrescine + 0.0030965 Pyridoxal 5'-phosphate + 0.0030965 Ubiquinone-8 + 0.0030965 Riboflavin + RNA transcription + 0.17946 L-serine + 0.0030965 Siroheme + 0.0030965 sulfate + 0.0030965 Spermidine + 0.0030965 5,6,7,8-Tetrahydrofolate + 0.0030965 Thiamine diphosphate + 0.21107 L-threonine + 0.047202 L-tryptophan + 0.12068 L-tyrosine + 0.025011 Undecaprenyl diphosphate + 0.090832 UTP + 0.35223 L-valine + 0.0030965 Zinc => 0.025011 Peptidoglycan polymer (n-1 subunits) + 40 ADP + 0.0030965 apoprotein + Produced biomass + 0.0030965 Cobinamide + 0.0030965 5,6-Dimethylbenzimidazole + 40 proton + 39.9969 hydrogenphosphate + 0.4846 Diphosphate